AGORA2 Staphylococcus epidermidis UC7032: Lysine metabolism
Organism: Staphylococcus epidermidis UC7032
12 reactions and 17 genes.

1. Lysine biosynthesis AAA pathway 2/AcetylCoA to Lysine (ACCOALYS2)
   N2-Acetyl-L-aminoadipyl-delta-phosphate + NADPH => N2-Acetyl-L-aminoadipate semialdehyde + NADP+ + phosphate  (cytosol)
   Genes: WP_002487000.1 or L086_RS10140

2. N2-(D-1-carboxylethyl)-L-lysine:NADP+ oxidoreductase (L-lysine-forming) (CELYSOR)
   H2O + Lysopine + NADP+ <=> H+ + L-lysine + NADPH + Pyruvate  (cytosol)
   Genes: WP_033862423.1 or L086_RS00900

3. lysine decarboxylase (LYSDC), EC 4.1.1.18
   H+ + L-lysine => 1,5-Diaminopentane + CO2  (cytosol)
   Genes: L086_RS07400

4. 4-hydroxy-tetrahydrodipicolinate synthase (4HTHDS)
   L-Aspartate 4-semialdehyde + Pyruvate <=> 4-hydroxy-tetrahydrodipicolinate + H2O + H+  (cytosol)
   Genes: 1327991.3.213.peg

5. 4-hydroxy-tetrahydrodipicolinate reductase (4HTHDR)
   4-hydroxy-tetrahydrodipicolinate + H+ + NADH <=> H2O + NAD+ + 2,3,4,5-Tetrahydrodipicolinate  (cytosol)
   Genes: 1327991.3.212.peg

6. L,L-diaminopimelate aminotransferase (irreversible) (26DAPLLATi)
   L-glutamate + H2O + H+ + 2,3,4,5-Tetrahydrodipicolinate => LL-2,6-Diaminoheptanedioate + 2-Oxoglutarate  (cytosol)
   Genes: 1327991.3.211.peg

7. diaminopimelate epimerase (DAPE), EC 5.1.1.7
   LL-2,6-Diaminoheptanedioate <=> meso-2,6-Diaminoheptanedioate  (cytosol)
   Genes: L086_RS10165

8. diaminopimelate decarboxylase (DAPDC), EC 4.1.1.20
   meso-2,6-Diaminoheptanedioate + H+ => CO2 + L-lysine  (cytosol)
   Genes: 1327991.3.1137_22.peg or 1327991.3.2019_21.peg or 1327991.3.686_21.peg

9. Acetyl-L,L-diaminopimelate aminotransferase (ACEDIPIT), EC 2.6.1.-
   2-Oxoglutarate + N6-Acetyl-LL-2,6-diaminoheptanedioate <=> N Acetyl L 2 amino 6 oxopimelate + L-glutamate  (cytosol)
   Genes: 1327991.3.1855.peg or 1327991.3.210.peg

10. D-2,6-Diaminohexanoic acid 5,6-aminomutase (DAHAM)
   D-lysine <=> 2,5-Diaminohexanoate  (cytosol)
   Genes: WP_002447425.1

11. N-acetyl-L,L-diaminopimelate deacetylase irreversible (DAPDAi)
   H2O + N6-Acetyl-LL-2,6-diaminoheptanedioate => LL-2,6-Diaminoheptanedioate + Acetate  (cytosol)
   Genes: 1327991.3.209_18.peg

12. D-Lysine:2-oxocarboxylate aminotransferase (DLYSAT)
   2-Oxocarboxylate + D-lysine <=> 6-amino-2-oxohexanoic acid + D-Amino acid + H+  (cytosol)
   Genes: WP_002457845.1

Genes: 1327991.3.211.peg, 1327991.3.212.peg, 1327991.3.213.peg, WP_002487000.1, L086_RS10140, 1327991.3.1855.peg, 1327991.3.210.peg, WP_033862423.1, L086_RS00900, WP_002447425.1, 1327991.3.209_18.peg, 1327991.3.1137_22.peg, 1327991.3.2019_21.peg, 1327991.3.686_21.peg, L086_RS10165, WP_002457845.1, L086_RS07400